Path2Models BMID000000142752: Cyanoamino acid metabolism
Organism: Chlamydia trachomatis serovar G (strain G/9301)
1 reaction and 2 genes.
The model assigns no subsystems; reactions are grouped by the KEGG pathway of their KEGG reaction, so a group may be only a fragment of its pathway. Arrows are two-way because the pipeline did not curate directions.

1. 5,10-Methylenetetrahydrofolate:glycine hydroxymethyltransferase (MNXR2619_i), EC 2.1.2.1
   (6R)-5,10-methylenetetrahydrofolate + H2O + glycine <=> L-serine + (6S)-5,6,7,8-tetrahydrofolate  (intracellular)
   Genes: CTG9301_02245 or MetaCyc_GJU4_458_MONOMER

Genes: CTG9301_02245, MetaCyc_GJU4_458_MONOMER